Tyrosine Biosynthesis (PW408767)

Organism: Escherichia coli O127:H6 str. E2348/69
Category: Metabolic
Propagated by homology from PW000806

Description
Tyrosine is one of the amino acid used in protein synthesis. The tyrosine biosynthesis pathways is connected with the chorismate biosynthesis pathway. Chorismate biosynthesis produce the chorismate, which can further be converted to prephenate by T-protein. Combined with cofactor, NAD, prephenate has been further converted to 4-Hydroxyphenylpyruvic acid by T-protein with generated NADH and carbon dioxide. Tyrosine aminotransferase catalyzes 4-Hydroxyphenylpyruvic acid to tyrosine, and also converts glutamic acid to oxoglutaric acid. Tyrosine will be further catalyzed into various molecules such as 2-iminoacetate, p-Cresol, 5'Deoxyadenosine and L-Methionine; or it will be exported from cell via the lysine exporter.